One subsystem of AGORA2 Salmonella enterica subsp enterica serovar Typhimurium str T000240, a genome-scale metabolic model of Salmonella enterica subsp enterica serovar Typhimurium str T000240, version 2.01: 13 reactions and 12 genes.

1. ATP:Pantothenate 4-Phosphotransferase, EC 2.7.1.33
   ATP + pantetheine ⇌ ADP + proton + Pantetheine 4-phosphate  (cytosol)
   Genes: 718274.8.4444_7.peg
   MetaNetX MNXR5843

2. Phosphopantetheine Adenylyltransferase (Ec 2.7.7.3)
   ATP + proton + Pantetheine 4-phosphate → Dephospho-CoA + Diphosphate  (cytosol)
   Genes: 718274.8.3940_15.peg
   MetaNetX MNXR4514

3. Dephospho Coenzyme A Kinase, EC 2.7.1.24
   ATP + Dephospho-CoA → ADP + Coenzyme A + proton  (cytosol)
   Genes: 718274.8.149_12.peg
   Rhea 18248; KEGG R00130; MetaNetX MNXR97762

4. 2 dehydropantoate formaldehyde lyase 3 methyl 2 oxobutanoate forming
   2-Dehydropantoate ⇌ 3-methyl-2-oxobutanoate + formaldehyde  (cytosol)
   Genes: AX02_RS01550
   MetaNetX MNXR7147

5. 3-methyl-2-oxobutanoate hydroxymethyltransferase, EC 2.1.2.11
   3-methyl-2-oxobutanoate + Water + 5,10-Methylenetetrahydrofolate → 2-Dehydropantoate + 5,6,7,8-Tetrahydrofolate  (cytosol)
   Genes: 718274.8.194.peg
   MetaNetX MNXR3626

6. 2-dehydropantoate 2-reductase, EC 1.1.1.169
   2-Dehydropantoate + proton + Nicotinamide adenine dinucleotide phosphate - reduced → Nicotinamide adenine dinucleotide phosphate + (R)-Pantoate  (cytosol)
   Genes: 718274.8.2687.peg or 718274.8.514.peg

7. pantothenate synthase, EC 6.3.2.1
   beta-alanine + ATP + (R)-Pantoate → AMP + proton + (R)-Pantothenate + Diphosphate  (cytosol)
   Genes: 718274.8.193.peg
   MetaNetX MNXR4088

8. Pantothenate Kinase, EC 2.7.1.33
   ATP + (R)-Pantothenate → D-4-Phosphopantothenate + ADP + proton  (cytosol)
   Genes: 718274.8.4444_7.peg
   Rhea 16376; KEGG R03018; MetaNetX MNXR103050

9. Phosphopantothenate-Cysteine Ligase, EC 6.3.2.-, 6.3.2.5
   D-4-Phosphopantothenate + ATP + L-cysteine → N-((R)-4-Phosphopantothenoyl)-L-cysteine + AMP + proton + Diphosphate  (cytosol)
   Genes: AX02_RS23955
   Rhea 25159; KEGG R04230; MetaNetX MNXR103120

10. Phosphopantothenoylcysteine Decarboxylase, EC 4.1.1.36
   N-((R)-4-Phosphopantothenoyl)-L-cysteine + proton → Carbon dioxide + Pantetheine 4-phosphate  (cytosol)
   Genes: 718274.8.3945.peg
   Rhea 16796; KEGG R03269; MetaNetX MNXR103098

11. (R)-4-Phosphopantothenate:L-Cysteine Ligase Ec:6.3.2.5
   D-4-Phosphopantothenate + CTP + L-cysteine → N-((R)-4-Phosphopantothenoyl)-L-cysteine + CMP + proton + Diphosphate  (cytosol)
   Genes: 718274.8.3945.peg
   MetaNetX MNXR4400

12. acyl-carrier protein synthase, EC 2.7.8.7
   apoprotein + Coenzyme A → acyl carrier protein + proton + adenosine 3,5-bismonophosphate(4-)  (cytosol)
   Genes: AX02_RS17750
   MetaNetX MNXR81542

13. [acyl-carrier-protein] phosphodiesterase, EC 3.1.4.14
   acyl carrier protein + Water → apoprotein + proton + Pantetheine 4-phosphate  (cytosol)
   Genes: AX02_RS05915
   MetaNetX MNXR81549

Subsystem: CoA synthesis